Folate biosynthesis in Lacticaseibacillus paracasei subsp. paracasei Lpp221
Subsystem of Lactobacillus paracasei subsp. paracasei Lpp221 (Tjmoutinho/Lactobacillus), a genome-scale metabolic model of Lacticaseibacillus paracasei subsp. paracasei Lpp221. It holds 4 reactions and 2 genes.
The model file names no subsystems; reactions are grouped by the subsystem or pathway that their identifiers have in BiGG, VMH, KEGG or MetaCyc, so a group may be only a fragment of its pathway.

1. 5,6,7,8-tetrahydrobiopterin:NAD+ oxidoreductase (rxn01313_c), EC 1.5.1.34, 1.6.99.7
   NADH + H+ + Dihydrobiopterin <=> NAD + Tetrahydrobiopterin  (cytosol)
   Genes: 1256209_._3_._peg_._2189

2. 5,6,7,8-tetrahydrobiopterin:NADP+ oxidoreductase (rxn01314_c), EC 1.5.1.34
   NADPH + H+ + Dihydrobiopterin <=> NADP + Tetrahydrobiopterin  (cytosol)
   Genes: 1256209_._3_._peg_._2189

3. 7,8-dihydropteroate:L-glutamate ligase (ADP-forming) (rxn01603_c), EC 6.3.2.12, 6.3.2.17
   ATP + L-Glutamate + Dihydropteroate => ADP + Phosphate + H+ + Dihydrofolate  (cytosol)
   Genes: 1256209_._3_._peg_._726 and 1256209_._3_._peg_._726

4. Tetrahydrofolate:L-glutamate gamma-ligase (ADP-forming) (rxn00689_c), EC 6.3.2.17
   ATP + L-Glutamate + Tetrahydrofolate => ADP + Phosphate + H+ + THF-L-glutamate  (cytosol)
   Genes: 1256209_._3_._peg_._726 and 1256209_._3_._peg_._726

Genes: 1256209_._3_._peg_._2189, 1256209_._3_._peg_._726